AGORA2 Staphylococcus aureus VH221: Exchange/demand reaction
Organism: Staphylococcus aureus VH221
178 reactions and 112 genes.

reaction | equation | compartment | EC | gene rule | PMID
Demand for ATP, Cytosolic | ATP + Water => ADP + proton + hydrogenphosphate | cytosol | - | - | -
DNA replication | => DNA replication | cytosol | - | G351_RS0110445 and G351_RS0112380 and G351_RS0103075 and G351_RS0110450 and unknown gene and G351_RS0109945 and (G351_RS0111555 or G351_RS0104730 or G351_RS0109375) and G351_RS0105870 and G351_RS0100530 and G351_RS0100210 and G351_RS0107120 and G351_RS0107125 and G351_RS0105755 and G351_RS0108890 and G351_RS0102720 and unknown gene and G351_RS0103195 and G351_RS0101105 and G351_RS0110430 and G351_RS0101110 and G351_RS0110425 and G351_RS0102725 and G351_RS0100435 | -
Protein biosynthesis | => Protein biosynthesis | cytosol | - | G351_RS0102365 and unknown genes and G351_RS0102410 and G351_RS0102275 and G351_RS0102300 and G351_RS0102435 and G351_RS0105815 and G351_RS0102330 and G351_RS0102400 and G351_RS0103750 and G351_RS0110420 and G351_RS0107150 and G351_RS0102315 and G351_RS0101545 and G351_RS0110495 and G351_RS0101625 and G351_RS0102310 and G351_RS0102355 and G351_RS0101615 and (G351_RS0102340 or G351_RS0110270) and G351_RS0104735 and G351_RS0102285 and G351_RS0112520 and G351_RS0102325 and G351_RS0100540 and G351_RS0109160 and G351_RS0102440 and G351_RS0102290 and G351_RS0109495 and G351_RS0102295 and G351_RS0105905 and G351_RS0102350 and G351_RS0110465 and G351_RS0107005 and G351_RS0109820 and G351_RS0110615 and G351_RS0100345 and G351_RS0102360 and G351_RS0110985 and G351_RS0103190 and G351_RS0101475 and G351_RS0112415 and G351_RS0107795 and G351_RS0100295 and G351_RS0100560 and (G351_RS14775 or G351_RS0103015 or G351_RS0110275) and G351_RS0103140 and G351_RS0100645 and G351_RS0109910 and G351_RS0102370 and G351_RS0109105 and G351_RS0100555 and G351_RS0103805 and (G351_RS0112565 or G351_RS0112560) and G351_RS0102305 and G351_RS0102390 and G351_RS0102280 and G351_RS0102270 and G351_RS0102335 and G351_RS0108985 and G351_RS0103795 and G351_RS0103755 and unknown gene and G351_RS0103720 and G351_RS0104725 and G351_RS0107145 and G351_RS0105775 and G351_RS0109100 and G351_RS0101540 and G351_RS0105890 and G351_RS0102320 and G351_RS0103745 and G351_RS0102395 and G351_RS0103715 and G351_RS0107140 and G351_RS0102345 | -
RNA transcription | => RNA transcription | cytosol | - | G351_RS0107310 and unknown gene and G351_RS0105865 and G351_RS0108970 and G351_RS0105900 and G351_RS0103735 and G351_RS0110415 and G351_RS0103730 and G351_RS0107315 and G351_RS0102405 and G351_RS0109855 and unknown gene and G351_RS0103070 | -
Boundary reactions, cytosol, leaves the system: 4-Hydroxy-benzyl alcohol; 5-deoxyribose; 5-Methylthio-D-ribose; S-Adenosyl-4-methylthio-2-oxobutanoate; Hydroquinone; Sodium; Biotin; 5-Deoxyadenosine; teichuronic acid (GlcA + GalNac, 45 repeating unit).
Boundary reactions, cytosol, both ways: 4,5-dihydroxy-2,3-pentanedione; Produced biomass; Peptidoglycan polymer (n-1 subunits); Sulfur.
Boundary reactions, extracellular space, both ways: 2-Oxobutanoate; 4-Amino-5-hydroxymethyl-2-methylpyrimidine; 5-Aminosalicylic Acid (Mesalamine); Acetate; N-Acetyl-5-Aminosalicylic Acid; Acetaldehyde; N-acetyl-D-glucosamine; N-Acetylisoniazid; N-acetylneuraminate; (R)-Acetoin; Adenine; Adenosine; Adenosylcobalamin; 2-Oxoglutarate; D-alanine; L-alanine; L-alanyl-L-aspartate; L-alanyl-L-glutamine; L-alanyl-L-glutamate; L-alanylglycine; L-alanyl-L-histidine; L-alanyl-L-leucine; L-alanyl-L-threonine; L-arabinose; Arbutin; L-arginine; Arsenobetaine; arsenite; arsenate; L-aspartate; Biotin; benzoate; Benzamide; calcium(2+); Cob(I)alamin; Cadmium; L-cysteinylglycine; Choline; Choline sulfate; Citrate; Chloride; Carbon dioxide; Co2+; L-Carnitine; crotonobetaine; Cu2+; L-cysteine; Cytidine; 2-deoxyadenosine; Deoxycytidine; Gemcitabine; 2,2-Difluorodeoxyuridine; Deoxyguanosine; Diacetyl; Deoxyinosine; 2-deoxy-D-ribose; Deoxyuridine; Ethanol; formaldehyde; Fe2+; Fe3+; Ferrichrome; Folate; Formate; D-Fructose; L-Fucose 1-phosphate; D-Glucose 6-phosphate; D-Galactose; galactitol; D-Glucosamine; gamma-butyrobetaine; D-glucose; D-gluconate; L-glutamine; L-glutamate; Glycine; Glycyl-L-asparagine; Glycyl-L-aspartate; glycine betaine; Glycerol; Glycerol 3-phosphate; Gly-Cys; Glycyl-L-glutamine; Glycyl-L-glutamate; Glycylleucine; Glycyl-L-methionine; Glycylphenylalanine; Glycylproline; Glycyl-L-tyrosine; proton; Water; Hydrogen sulfide; Hg2+; L-histidine; L-isoleucine; Inosine; Isoniazid; potassium; D-lactate; L-lactate; Lactose; L-leucine; L-lysine; L-malate; Maltose; Maltohexaose; maltotriose; D-Mannose; D-Mannose 6-phosphate; methanol; D-Methionine; L-methionine; L-methionyl-L-alanine; L-methionine-R-sulfoxide; L-Methionine Sulfoxide; magnesium; Mn2+; D-Mannitol; Menaquinone 7; Menaquinone 8; Sodium; Nicotinate; Nicotinamide; Ammonium; nickel; Nitrite; Nitrate; O2; Ornithine; Lead; Protoheme; hydrogenphosphate; Pimelate; (R)-Pantothenate; Diphosphate; L-proline; Putrescine; R406; R788 (Fostamatinib); D-ribose; Riboflavin; Salicin; D-glucitol; D-serine; L-serine; Siroheme; sulfate; Spermidine; Succinate; Sucrose.
Boundary reactions, extracellular space, both ways: Thiamin; Thymidine; trimethylamine; Trimethylamine N-oxide; Trehalose; uracil; Urea; Uridine; L-valine; Xanthine; Zinc.

Genes: G351_RS0110445, G351_RS0112380, G351_RS0103075, G351_RS0110450, G351_RS0109945, G351_RS0111555, G351_RS0104730, G351_RS0109375, G351_RS0105870, G351_RS0100530, G351_RS0100210, G351_RS0107120, G351_RS0107125, G351_RS0105755, G351_RS0108890, G351_RS0102720, G351_RS0103195, G351_RS0101105, G351_RS0110430, G351_RS0101110, G351_RS0110425, G351_RS0102725, G351_RS0100435, G351_RS0102365, G351_RS0102410, G351_RS0102275, G351_RS0102300, G351_RS0102435, G351_RS0105815, G351_RS0102330, G351_RS0102400, G351_RS0103750, G351_RS0110420, G351_RS0107150, G351_RS0102315, G351_RS0101545, G351_RS0110495, G351_RS0101625, G351_RS0102310, G351_RS0102355, G351_RS0101615, G351_RS0102340, G351_RS0110270, G351_RS0104735, G351_RS0102285, G351_RS0112520, G351_RS0102325, G351_RS0100540, G351_RS0109160, G351_RS0102440, G351_RS0102290, G351_RS0109495, G351_RS0102295, G351_RS0105905, G351_RS0102350, G351_RS0110465, G351_RS0107005, G351_RS0109820, G351_RS0110615, G351_RS0100345, G351_RS0102360, G351_RS0110985, G351_RS0103190, G351_RS0101475, G351_RS0112415, G351_RS0107795, G351_RS0100295, G351_RS0100560, G351_RS14775, G351_RS0103015, G351_RS0110275, G351_RS0103140, G351_RS0100645, G351_RS0109910, G351_RS0102370, G351_RS0109105, G351_RS0100555, G351_RS0103805, G351_RS0112565, G351_RS0112560, G351_RS0102305, G351_RS0102390, G351_RS0102280, G351_RS0102270, G351_RS0102335, G351_RS0108985, G351_RS0103795, G351_RS0103755, G351_RS0103720, G351_RS0104725, G351_RS0107145, G351_RS0105775, G351_RS0109100, G351_RS0101540, G351_RS0105890, G351_RS0102320, G351_RS0103745, G351_RS0102395, G351_RS0103715, G351_RS0107140, G351_RS0102345, G351_RS0107310, G351_RS0105865, G351_RS0108970, G351_RS0105900, G351_RS0103735, G351_RS0110415, G351_RS0103730, G351_RS0107315, G351_RS0102405, G351_RS0109855, G351_RS0103070